Pathway: Biosynthesis of cofactors - Tauraco erythrolophus (red-crested turaco)
KEGG pathway teo01240
Organism: Tauraco erythrolophus (red-crested turaco) (Eukaryotes > Animals > Birds > other Neoaves)
Derived from the reference map by orthology, which does not show that the pathway is active here.
Only part of this genome's gene assignments is listed here.
Class: Pathway map

[Ubiquinone biosynthesis, eukaryotes, 4-hydroxybenzoate + polyprenyl-PP => ubiquinone (module M00128, complete in this genome)]
1. 4-Hydroxybenzoate + all-trans-Polyprenyl diphosphate => 4-Hydroxy-3-polyprenylbenzoate. all-trans-Polyprenyl diphosphate + 4-Hydroxybenzoate <=> 4-Hydroxy-3-polyprenylbenzoate + Diphosphate (R05000, EC 2.5.1.39). Catalysed by 4-hydroxybenzoate polyprenyltransferase: COQ2 (104378492).
2. 4-Hydroxy-3-polyprenylbenzoate => 3,4-Dihydroxy-5-polyprenylbenzoate. 4-Hydroxy-3-polyprenylbenzoate + 2 Reduced [2Fe-2S] ferredoxin + Oxygen + 2 H+ <=> 3,4-Dihydroxy-5-polyprenylbenzoate + 2 Oxidized [2Fe-2S] ferredoxin + H2O (R08770, EC 1.14.15.45). Catalysed by 4-hydroxy-3-polyprenylbenzoate 5-hydroxylase / 2-methoxy-6-polyprenylphenol 4-hydroxylase: COQ6 (104374261).
3. 3,4-Dihydroxy-5-polyprenylbenzoate => 3-Methoxy-4-hydroxy-5-polyprenylbenzoate. 3,4-Dihydroxy-5-polyprenylbenzoate + S-Adenosyl-L-methionine <=> 3-Methoxy-4-hydroxy-5-polyprenylbenzoate + S-Adenosyl-L-homocysteine (R08771, EC 2.1.1.114). Catalysed by polyprenyldihydroxybenzoate methyltransferase / 3-demethylubiquinol 3-O-methyltransferase: COQ3 (104383291).
4. 3-Methoxy-4-hydroxy-5-polyprenylbenzoate => 2-Polyprenyl-6-methoxyphenol. 3-Methoxy-4-hydroxy-5-polyprenylbenzoate <=> 2-Polyprenyl-6-methoxyphenol + CO2 (R08772, EC 4.1.1.130). Catalysed by 4-hydroxy-3-methoxy-5-polyprenylbenzoate decarboxylase: COQ4 (104380891).
5. 2-Polyprenyl-6-methoxyphenol => 2-Methoxy-6-all-trans-polyprenyl-1,4-benzoquinol. 2-Polyprenyl-6-methoxyphenol + 2 Reduced [2Fe-2S] ferredoxin + Oxygen + 2 H+ <=> 2-Methoxy-6-all-trans-polyprenyl-1,4-benzoquinol + 2 Oxidized [2Fe-2S] ferredoxin + H2O (R13426, EC 1.14.15.46). Catalysed by 4-hydroxy-3-polyprenylbenzoate 5-hydroxylase / 2-methoxy-6-polyprenylphenol 4-hydroxylase: COQ6.
6. 2-Methoxy-6-all-trans-polyprenyl-1,4-benzoquinol => 5-Methoxy-2-methyl-3-(all-trans-polyprenyl)benzene-1,4-diol. S-Adenosyl-L-methionine + 2-Methoxy-6-all-trans-polyprenyl-1,4-benzoquinol <=> S-Adenosyl-L-homocysteine + 5-Methoxy-2-methyl-3-(all-trans-polyprenyl)benzene-1,4-diol (R09737, EC 2.1.1.201). Catalysed by 2-methoxy-6-polyprenyl-1,4-benzoquinol methylase: COQ5 (104370584).
7. 5-Methoxy-2-methyl-3-(all-trans-polyprenyl)benzene-1,4-diol => 2-Polyprenyl-3-methyl-6-methoxy-1,4-benzoquinone. Reaction R13456.
8. 2-Polyprenyl-3-methyl-6-methoxy-1,4-benzoquinone => 2-Polyprenyl-3-methyl-5-hydroxy-6-methoxy-1,4-benzoquinone. 2-Polyprenyl-3-methyl-6-methoxy-1,4-benzoquinone + NADH + Oxygen <=> 2-Polyprenyl-3-methyl-5-hydroxy-6-methoxy-1,4-benzoquinone + NAD+ + H2O (R13408, EC 1.14.13.253). Catalysed by 3-demethoxyubiquinone 3-hydroxylase (NADH): COQ7 (104373002).
9. 2-Polyprenyl-3-methyl-5-hydroxy-6-methoxy-1,4-benzoquinone => Ubiquinone. 2-Polyprenyl-3-methyl-5-hydroxy-6-methoxy-1,4-benzoquinone + S-Adenosyl-L-methionine <=> Ubiquinone + S-Adenosyl-L-homocysteine (R08781, EC 2.1.1.64). Catalysed by polyprenyldihydroxybenzoate methyltransferase / 3-demethylubiquinol 3-O-methyltransferase: COQ3.

[Ascorbate biosynthesis, animals, glucose-1P => ascorbate (module M00129, complete in this genome)]
1. D-Glucose 1-phosphate => UDP-glucose. UTP + D-Glucose 1-phosphate <=> Diphosphate + UDP-glucose (R00289, EC 2.7.7.9). Catalysed by UTP--glucose-1-phosphate uridylyltransferase: UGP2 (104381018).
2. UDP-glucose => UDP-glucuronate. UDP-glucose + H2O + 2 NAD+ <=> UDP-glucuronate + 2 NADH + 2 H+ (R00286, EC 1.1.1.22). Catalysed by UDPglucose 6-dehydrogenase: UGDH (104375840).
3. UDP-glucuronate => beta-D-Glucuronoside. UDP-glucuronate + ROH <=> UDP + beta-D-Glucuronoside (R01383, EC 2.4.1.17). Catalysed by glucuronosyltransferase: 104371595, 104371611, 104371619, 104375652, 104376654.
4. beta-D-Glucuronoside => D-Glucuronate. H2O + beta-D-Glucuronoside <=> D-Glucuronate + Alcohol (R01478, EC 3.2.1.31). Catalysed by beta-glucuronidase: GUSB (104369962).
5. D-Glucuronate => L-Gulonate. L-Gulonate + NADP+ <=> D-Glucuronate + NADPH + H+ (R01481, EC 1.1.1.2). Catalysed by alcohol dehydrogenase (NADP+): AKR1A1 (104379689).
6. L-Gulonate => L-Gulono-1,4-lactone. L-Gulono-1,4-lactone + H2O <=> L-Gulonate (R02933, EC 3.1.1.17). Catalysed by gluconolactonase: 104369702, 104378566.
7. L-Gulono-1,4-lactone => Ascorbate. L-Gulono-1,4-lactone + Oxygen <=> L-xylo-Hexulonolactone + Hydrogen peroxide (R03184, EC 1.1.3.8). Catalysed by L-gulonolactone oxidase: 104370218. Then: Ascorbate <=> L-xylo-Hexulonolactone (R00647). Non-enzymatic. Alternatively: L-Gulono-1,4-lactone + Oxygen <=> Ascorbate + Hydrogen peroxide (R10053, EC 1.1.3.8). Catalysed by L-gulonolactone oxidase: 104370218.

[Adenine ribonucleotide biosynthesis, IMP => ADP,ATP (module M00049, complete in this genome)]
1. IMP => N6-(1,2-Dicarboxyethyl)-AMP. GTP + IMP + L-Aspartate <=> GDP + Orthophosphate + N6-(1,2-Dicarboxyethyl)-AMP (R01135, EC 6.3.4.4). Catalysed by adenylosuccinate synthase: ADSS1 (104369659), ADSS2 (104378298).
2. N6-(1,2-Dicarboxyethyl)-AMP => AMP. N6-(1,2-Dicarboxyethyl)-AMP <=> Fumarate + AMP (R01083, EC 4.3.2.2). Catalysed by adenylosuccinate lyase: ADSL (104370125).
3. AMP => ADP. ATP + AMP <=> 2 ADP (R00127, EC 2.7.4.3). Catalysed by adenylate kinase: AK5 (104376239), AK7 (104376673), AK2 (104377596), AK1 (104378355), AK4 (104378780), AK8 (104380305); adenylate kinase: AK6 (104369718); adenylate/nucleoside-diphosphate kinase: AK9 (104375122). Alternatively: Nucleoside triphosphate + AMP <=> NDP + ADP (R00333, EC 2.7.4.10). Catalysed by nucleoside-triphosphate--adenylate kinase: AK3 (104370748).
4. ADP => ATP. ATP + NDP <=> ADP + Nucleoside triphosphate (R00331, EC 2.7.4.6). Catalysed by nucleoside-diphosphate kinase: 104369921, NME7 (104375188), NME3 (104378631), 104380968, NME6 (104384420); adenylate/nucleoside-diphosphate kinase: AK9.

[Pyrimidine ribonucleotide biosynthesis, UMP => UDP/UTP,CDP/CTP (module M00052, complete in this genome)]
1. UMP <=> UDP. ATP + UMP <=> ADP + UDP (R00158, EC 2.7.4.14). Catalysed by UMP-CMP kinase: CMPK1 (104375577); UMP-CMP kinase 2, mitochondrial: CMPK2 (104376734).
2. UDP <=> UTP. ATP + UDP <=> ADP + UTP (R00156, EC 2.7.4.6). Catalysed by nucleoside-diphosphate kinase: 104369921, NME7, NME3, 104380968, NME6; adenylate/nucleoside-diphosphate kinase: AK9.
3. UTP => CTP. ATP + UTP + Ammonia <=> ADP + Orthophosphate + CTP (R00571, EC 6.3.4.2). Catalysed by CTP synthase: CTPS2 (104379979), CTPS1 (104380403). Alternatively: ATP + UTP + L-Glutamine + H2O <=> ADP + Orthophosphate + CTP + L-Glutamate (R00573, EC 6.3.4.2). Catalysed by CTP synthase: CTPS2, CTPS1.
4. CTP <=> CDP. ATP + CDP <=> ADP + CTP (R00570, EC 2.7.4.6). Catalysed by nucleoside-diphosphate kinase: 104369921, NME7, NME3, 104380968, NME6; adenylate/nucleoside-diphosphate kinase: AK9.

[C1-unit interconversion, eukaryotes (module M00141, complete in this genome)]
1. Tetrahydrofolate => 5,10-Methylenetetrahydrofolate. 5,10-Methylenetetrahydrofolate + Glycine + H2O <=> Tetrahydrofolate + L-Serine (R00945, EC 2.1.2.1). Catalysed by glycine hydroxymethyltransferase: SHMT1 (104379664), SHMT2 (104381985).
2. 5,10-Methylenetetrahydrofolate <=> 5,10-Methenyltetrahydrofolate. 5,10-Methylenetetrahydrofolate + NADP+ <=> 5,10-Methenyltetrahydrofolate + NADPH (R01220, EC 1.5.1.5). Catalysed by methylenetetrahydrofolate dehydrogenase (NADP+) / methenyltetrahydrofolate cyclohydrolase / formyltetrahydrofolate synthetase: MTHFD1 (104382482). Alternatively: 5,10-Methylenetetrahydrofolate + NAD+ <=> 5,10-Methenyltetrahydrofolate + NADH (R01218, EC 1.5.1.15). Catalysed by methylenetetrahydrofolate dehydrogenase(NAD+) / 5,10-methenyltetrahydrofolate cyclohydrolase: MTHFD2 (104370029), MTHFD2L (104375962).
3. 5,10-Methenyltetrahydrofolate <=> 10-Formyltetrahydrofolate. 5,10-Methenyltetrahydrofolate + H2O <=> 10-Formyltetrahydrofolate + H+ (R01655, EC 3.5.4.9). Catalysed by methylenetetrahydrofolate dehydrogenase (NADP+) / methenyltetrahydrofolate cyclohydrolase / formyltetrahydrofolate synthetase: MTHFD1; methylenetetrahydrofolate dehydrogenase(NAD+) / 5,10-methenyltetrahydrofolate cyclohydrolase: MTHFD2, MTHFD2L.
4. 10-Formyltetrahydrofolate => Tetrahydrofolate. Tetrahydrofolate + Formate + ATP <=> ADP + Orthophosphate + 10-Formyltetrahydrofolate (R00943, EC 6.3.4.3). Catalysed by methylenetetrahydrofolate dehydrogenase (NADP+) / methenyltetrahydrofolate cyclohydrolase / formyltetrahydrofolate synthetase: MTHFD1; monofunctional C1-tetrahydrofolate synthase, mitochondrial: MTHFD1L (104382087).

[Glutathione biosynthesis, glutamate => glutathione (module M00118, complete in this genome)]
1. L-Glutamate => gamma-L-Glutamyl-L-cysteine. ATP + L-Glutamate + L-Cysteine <=> ADP + Orthophosphate + gamma-L-Glutamyl-L-cysteine (R00894, EC 6.3.2.2). Catalysed by glutamate---cysteine ligase catalytic subunit: GCLC (104370164); glutamate---cysteine ligase regulatory subunit: GCLM (104369662).
2. gamma-L-Glutamyl-L-cysteine => Glutathione. ATP + gamma-L-Glutamyl-L-cysteine + Glycine <=> ADP + Orthophosphate + Glutathione (R00497, EC 6.3.2.3). Catalysed by glutathione synthase: GSS (104373195).

[Heme biosynthesis, plants and bacteria, glutamate => heme (module M00121, partly present)]
1. L-Glutamate => L-Glutamyl-tRNA(Glu). tRNA(Glu) + L-Glutamate + ATP <=> L-Glutamyl-tRNA(Glu) + Diphosphate + AMP (R05578, EC 6.1.1.17). Catalysed by glutamyl-tRNA synthetase: EARS2 (104375748); bifunctional glutamyl/prolyl-tRNA synthetase: EPRS1 (104383852).
2. L-Glutamyl-tRNA(Glu) => (S)-4-Amino-5-oxopentanoate. Reaction R04109.
3. (S)-4-Amino-5-oxopentanoate => 5-Aminolevulinate. Reaction R02272.
4. 5-Aminolevulinate => Porphobilinogen. 2 5-Aminolevulinate <=> Porphobilinogen + 2 H2O (R00036, EC 4.2.1.24). Catalysed by porphobilinogen synthase: ALAD (104382618).
5. Porphobilinogen => Hydroxymethylbilane. 4 Porphobilinogen + H2O <=> Hydroxymethylbilane + 4 Ammonia (R00084, EC 2.5.1.61). Catalysed by hydroxymethylbilane synthase: HMBS (104374303).
6. Hydroxymethylbilane => Uroporphyrinogen III. Hydroxymethylbilane <=> Uroporphyrinogen III + H2O (R03165, EC 4.2.1.75). Catalysed by uroporphyrinogen-III synthase: UROS (104375365).
7. Uroporphyrinogen III => Coproporphyrinogen III. Uroporphyrinogen III <=> Coproporphyrinogen III + 4 CO2 (R03197, EC 4.1.1.37). Catalysed by uroporphyrinogen decarboxylase: UROD (104376097).
8. Coproporphyrinogen III => Protoporphyrinogen IX. Coproporphyrinogen III + Oxygen <=> Protoporphyrinogen IX + 2 CO2 + 2 H2O (R03220, EC 1.3.3.3). Catalysed by coproporphyrinogen III oxidase: CPOX (104381624).
9. Protoporphyrinogen IX => Protoporphyrin. Reaction R03222 or R09489 or R12605.
10. Protoporphyrin => Heme. Protoporphyrin + Fe2+ <=> Heme + 2 H+ (R00310, EC 4.98.1.1). Catalysed by protoporphyrin/coproporphyrin ferrochelatase: FECH (104370856).

[NAD biosynthesis, tryptophan => quinolinate => NAD (module M00912, partly present)]
1. L-Tryptophan => L-Formylkynurenine. L-Tryptophan + Oxygen <=> L-Formylkynurenine (R00678, EC 1.13.11.11, 1.13.11.52). Catalysed by tryptophan 2,3-dioxygenase: TDO2 (104371737); indoleamine 2,3-dioxygenase: 104377572.
2. L-Formylkynurenine => L-Kynurenine. Reaction R01959.
3. L-Kynurenine => 3-Hydroxy-L-kynurenine. L-Kynurenine + Oxygen + NADPH + H+ <=> 3-Hydroxy-L-kynurenine + NADP+ + H2O (R01960, EC 1.14.13.9). Catalysed by kynurenine 3-monooxygenase: KMO (104379883).
4. 3-Hydroxy-L-kynurenine => 3-Hydroxyanthranilate. 3-Hydroxy-L-kynurenine + H2O <=> 3-Hydroxyanthranilate + L-Alanine (R02668, EC 3.7.1.3). Catalysed by kynureninase: KYNU (104378101).
5. 3-Hydroxyanthranilate => 2-Amino-3-carboxymuconate semialdehyde. 3-Hydroxyanthranilate + Oxygen <=> 2-Amino-3-carboxymuconate semialdehyde (R02665, EC 1.13.11.6). Catalysed by 3-hydroxyanthranilate 3,4-dioxygenase: HAAO (104373647).
6. 2-Amino-3-carboxymuconate semialdehyde => Quinolinate. Quinolinate + H2O <=> 2-Amino-3-carboxymuconate semialdehyde (R04293). Non-enzymatic.
7. Quinolinate => Nicotinate D-ribonucleotide. Reaction R03348.
8. Nicotinate D-ribonucleotide => Deamino-NAD+. ATP + Nicotinate D-ribonucleotide <=> Diphosphate + Deamino-NAD+ (R03005, EC 2.7.7.1, 2.7.7.18). Catalysed by nicotinamide mononucleotide adenylyltransferase: NMNAT1 (104371993), NMNAT2 (104376500), NMNAT3 (104379151).
9. Deamino-NAD+ => NAD+. Reaction R00189 or R00257.

[Lipoic acid biosynthesis, plants and bacteria, octanoyl-ACP => dihydrolipoyl-E2/H (module M00881, partly present)]
1. Octanoyl-[acp] => [Lipoyl-carrier protein E2]-N6-octanoyl-L-lysine. Octanoyl-[acp] + Lipoyl-carrier protein E2 <=> [Lipoyl-carrier protein E2]-N6-octanoyl-L-lysine + Acyl-carrier protein (R12427, EC 2.3.1.181). Catalysed by lipoyltransferase 1: LIPT1 (104376556).
2. [Lipoyl-carrier protein E2]-N6-octanoyl-L-lysine => Enzyme N6-(dihydrolipoyl)lysine. [Lipoyl-carrier protein E2]-N6-octanoyl-L-lysine + [Fe-S] cluster scaffold protein carrying a [4Fe-4S]2+ cluster + 2 S-Adenosyl-L-methionine + 2 Reduced [2Fe-2S] ferredoxin + 8 H+ <=> Enzyme N6-(dihydrolipoyl)lysine + [Fe-S] cluster scaffold protein + 2 Hydrogen sulfide + 4 Fe2+ + 2 L-Methionine + 2 5'-Deoxyadenosine + 2 Oxidized [2Fe-2S] ferredoxin (R12423, EC 2.8.1.8). Catalysed by lipoyl synthase: LIAS (104370092).
3. From the substrate of step 1: Octanoyl-[acp] => [Glycine cleavage system H]-N6-octanoyl-L-lysine. Reaction R12428.
4. [Glycine cleavage system H]-N6-octanoyl-L-lysine => Dihydrolipoylprotein. [Glycine cleavage system H]-N6-octanoyl-L-lysine + [Fe-S] cluster scaffold protein carrying a [4Fe-4S]2+ cluster + 2 S-Adenosyl-L-methionine + 2 Reduced [2Fe-2S] ferredoxin + 8 H+ <=> Dihydrolipoylprotein + [Fe-S] cluster scaffold protein + 2 Hydrogen sulfide + 4 Fe2+ + 2 L-Methionine + 2 5'-Deoxyadenosine + 2 Oxidized [2Fe-2S] ferredoxin (R12424, EC 2.8.1.8). Catalysed by lipoyl synthase: LIAS.

[Molybdenum cofactor biosynthesis, GTP => molybdenum cofactor (module M00880, partly present)]
1. GTP => (8S)-3',8-Cyclo-7,8-dihydroguanosine 5'-triphosphate. GTP + S-Adenosyl-L-methionine + Reduced acceptor <=> (8S)-3',8-Cyclo-7,8-dihydroguanosine 5'-triphosphate + 5'-Deoxyadenosine + L-Methionine + Acceptor (R09394, EC 4.1.99.22). Catalysed by GTP 3',8-cyclase / cyclic pyranopterin monophosphate synthase: MOCS1 (104379608).
2. (8S)-3',8-Cyclo-7,8-dihydroguanosine 5'-triphosphate => Precursor Z. (8S)-3',8-Cyclo-7,8-dihydroguanosine 5'-triphosphate + H2O <=> Precursor Z + Diphosphate (R11372, EC 4.6.1.17). Catalysed by GTP 3',8-cyclase / cyclic pyranopterin monophosphate synthase: MOCS1.
3. Precursor Z => Molybdopterin. Precursor Z + 2 Thiocarboxy-[sulfur-carrier protein] <=> Molybdopterin + 2 Sulfur-carrier protein (R09395, EC 2.8.1.12). Catalysed by molybdopterin synthase catalytic subunit: 104373797.
4. Molybdopterin => Adenylated molybdopterin. Reaction R09726.
5. Adenylated molybdopterin => Molybdoenzyme molybdenum cofactor. Reaction R09735.

[Further reactions]
Malonyl-[acp] methyl ester => 3-Ketoglutaryl-[acp] methyl ester. Malonyl-[acp] methyl ester + Malonyl-[acyl-carrier protein] <=> 3-Ketoglutaryl-[acp] methyl ester + CO2 + Acyl-carrier protein (R10115, EC 2.3.1.179). Catalysed by 3-oxoacyl-[acyl-carrier-protein] synthase II: OXSM (104370870).
Glutaryl-[acp] methyl ester => 3-Ketopimeloyl-[acp] methyl ester. Glutaryl-[acp] methyl ester + Malonyl-[acyl-carrier protein] <=> 3-Ketopimeloyl-[acp] methyl ester + CO2 + Acyl-carrier protein (R10119, EC 2.3.1.179). Catalysed by 3-oxoacyl-[acyl-carrier-protein] synthase II: OXSM.
Riboflavin => FMN. ATP + Riboflavin <=> ADP + FMN (R00549, EC 2.7.1.26). Catalysed by riboflavin kinase: RFK (104369759), 104380170.
5-Methoxy-2-methyl-3-(all-trans-polyprenyl)benzene-1,4-diol => 3-Demethylubiquinol. 5-Methoxy-2-methyl-3-(all-trans-polyprenyl)benzene-1,4-diol + Reduced acceptor + Oxygen <=> 3-Demethylubiquinol + Acceptor + H2O (R12067, EC 1.14.99.60). Catalysed by 3-demethoxyubiquinol 3-hydroxylase: COQ7.
Cob(II)yrinate a,c diamide => Adenosyl cobyrinate a,c diamide. 2 ATP + 2 Cob(II)yrinate a,c diamide + [Reduced NADPH---hemoprotein reductase] <=> 2 Triphosphate + 2 Adenosyl cobyrinate a,c diamide + [Oxidized NADPH---hemoprotein reductase] (R12184, EC 2.5.1.17). Catalysed by cob(I)alamin adenosyltransferase: MMAB (104375729).
Coproporphyrin III => Fe-coproporphyrin III. Fe-coproporphyrin III + 2 H+ <=> Coproporphyrin III + Fe2+ (R11329, EC 4.99.1.9). Catalysed by protoporphyrin/coproporphyrin ferrochelatase: FECH.
D-Fructose 6-phosphate => D-Mannose 6-phosphate. D-Mannose 6-phosphate <=> D-Fructose 6-phosphate (R00772, EC 5.3.1.8). Catalysed by mannose-6-phosphate isomerase: MPI (104384107).
D-Mannose 6-phosphate <=> D-Mannose 1-phosphate (R01818, EC 5.4.2.8). Catalysed by phosphomannomutase: PMM2 (104376442).
D-Mannose 1-phosphate => GDP-mannose. GTP + D-Mannose 1-phosphate <=> Diphosphate + GDP-mannose (R00885, EC 2.7.7.13). Catalysed by mannose-1-phosphate guanylyltransferase: GMPPA (104378968).
Glycine => 5-Aminolevulinate. Succinyl-CoA + Glycine <=> 5-Aminolevulinate + CoA + CO2 (R00830, EC 2.3.1.37). Catalysed by 5-aminolevulinate synthase: ALAS1 (104374320).
Dihydrofolate <=> Tetrahydrofolate. Tetrahydrofolate + NAD+ <=> Dihydrofolate + NADH + H+ (R00936, EC 1.5.1.3). Catalysed by dihydrofolate reductase: DHFR (104382686).
Dihydrofolate <=> Tetrahydrofolate. Tetrahydrofolate + NADP+ <=> Dihydrofolate + NADPH + H+ (R00939, EC 1.5.1.3). Catalysed by dihydrofolate reductase: DHFR.
2-Oxo-3-hydroxy-4-phosphobutanoate <=> O-Phospho-4-hydroxy-L-threonine. O-Phospho-4-hydroxy-L-threonine + 2-Oxoglutarate <=> 2-Oxo-3-hydroxy-4-phosphobutanoate + L-Glutamate (R05085, EC 2.6.1.52). Catalysed by phosphoserine aminotransferase: PSAT1 (104381145).
(R)-4'-Phosphopantothenoyl-L-cysteine => Pantetheine 4'-phosphate. (R)-4'-Phosphopantothenoyl-L-cysteine <=> Pantetheine 4'-phosphate + CO2 (R03269, EC 4.1.1.36). Catalysed by phosphopantothenoylcysteine decarboxylase: PPCDC (104375965).
Thiamin monophosphate => Thiamine. Thiamin monophosphate + H2O <=> Thiamine + Orthophosphate (R02135, EC 3.1.3.1). Catalysed by alkaline phosphatase: 104378345, 104378347.
(S)-Dihydroorotate => Orotate. (S)-Dihydroorotate + Quinone <=> Orotate + Hydroquinone (R01868, EC 1.3.5.2). Catalysed by dihydroorotate dehydrogenase: DHODH (104379036).
Orotate + 5-Phospho-alpha-D-ribose 1-diphosphate => Orotidine 5'-phosphate. Orotidine 5'-phosphate + Diphosphate <=> Orotate + 5-Phospho-alpha-D-ribose 1-diphosphate (R01870, EC 2.4.2.10). Catalysed by uridine monophosphate synthetase: UMPS (104370322).
Orotidine 5'-phosphate => UMP. Orotidine 5'-phosphate <=> UMP + CO2 (R00965, EC 4.1.1.23). Catalysed by uridine monophosphate synthetase: UMPS.
L-Valine <=> 3-Methyl-2-oxobutanoic acid. L-Valine + 2-Oxoglutarate <=> 3-Methyl-2-oxobutanoic acid + L-Glutamate (R01214, EC 2.6.1.42). Catalysed by branched-chain amino acid aminotransferase: BCAT1 (104369902).
Pantothenate => D-4'-Phosphopantothenate. ATP + Pantothenate <=> ADP + D-4'-Phosphopantothenate (R03018, EC 2.7.1.33). Catalysed by type II pantothenate kinase: PANK1 (104370687), PANK2 (104372118), PANK3 (104377539).
3-Aminopropanal => beta-Alanine. 3-Aminopropanal + NAD+ + H2O <=> beta-Alanine + NADH + H+ (R00904, EC 1.2.1.3). Catalysed by aldehyde dehydrogenase (NAD+): ALDH2 (104370257), ALDH3A2 (104373135).
Dihydrolipoylprotein => Enzyme N6-(dihydrolipoyl)lysine. Dihydrolipoylprotein + Lipoyl-carrier protein E2 <=> Glycine cleavage system H + Enzyme N6-(dihydrolipoyl)lysine (R12432, EC 2.3.1.204). Catalysed by lipoyltransferase 1: LIPT1.
7,8-Dihydroneopterin 3'-triphosphate => 7,8-Dihydroneopterin. 7,8-Dihydroneopterin 3'-triphosphate + 3 H2O <=> 7,8-Dihydroneopterin + 3 Orthophosphate (R04620, EC 3.1.3.1). Catalysed by alkaline phosphatase: 104378345, 104378347.
Heme => Heme O. Heme + H2O + trans,trans-Farnesyl diphosphate <=> Heme O + Diphosphate (R07411, EC 2.5.1.141). Catalysed by heme o synthase: COX10 (104378032).
Heme O => Heme A. Heme O + H2O + 2 Acceptor <=> Heme A + 2 Reduced acceptor (R07412, EC 1.17.99.9). Catalysed by heme a synthase: COX15 (104370245).
GTP => 7,8-Dihydroneopterin 3'-triphosphate. GTP + H2O <=> 7,8-Dihydroneopterin 3'-triphosphate + Formate (R00424, EC 3.5.4.16). Catalysed by GTP cyclohydrolase IA: GCH1 (104380708).
7,8-Dihydroneopterin 3'-triphosphate => 6-Pyruvoyltetrahydropterin. 7,8-Dihydroneopterin 3'-triphosphate <=> 6-Pyruvoyltetrahydropterin + Triphosphate (R04286, EC 4.2.3.12). Catalysed by 6-pyruvoyltetrahydropterin/6-carboxytetrahydropterin synthase: PTS (104377013).
6-Pyruvoyltetrahydropterin => Tetrahydrobiopterin. Tetrahydrobiopterin + 2 NADP+ <=> 6-Pyruvoyltetrahydropterin + 2 NADPH + 2 H+ (R08208, EC 1.1.1.153). Catalysed by sepiapterin reductase: SPR (104382663).
NAD+ => NADP+. ATP + NAD+ <=> ADP + NADP+ (R00104, EC 2.7.1.23). Catalysed by NAD+ kinase: NADK2 (104370225), NADK (104370248).
Dihydrofolate <=> Folate. Dihydrofolate + NAD+ <=> Folate + NADH + H+ (R02235, EC 1.5.1.3). Catalysed by dihydrofolate reductase: DHFR.
Folate => Tetrahydrofolate. Tetrahydrofolate + 2 NAD+ <=> Folate + 2 NADH + 2 H+ (R00937, EC 1.5.1.3). Catalysed by dihydrofolate reductase: DHFR.
Folate => Tetrahydrofolate. Tetrahydrofolate + 2 NADP+ <=> Folate + 2 NADPH + 2 H+ (R00940, EC 1.5.1.3). Catalysed by dihydrofolate reductase: DHFR.
Dihydrofolate <=> Folate. Dihydrofolate + NADP+ <=> Folate + NADPH + H+ (R02236, EC 1.5.1.3). Catalysed by dihydrofolate reductase: DHFR.
Enzyme N6-(dihydrolipoyl)lysine <=> Enzyme N6-(lipoyl)lysine. Enzyme N6-(dihydrolipoyl)lysine + NAD+ <=> Enzyme N6-(lipoyl)lysine + NADH + H+ (R07618, EC 1.8.1.4). Catalysed by dihydrolipoyl dehydrogenase: DLD (104377699).
beta-Carotene => Retinal. beta-Carotene + Oxygen <=> 2 Retinal (R00032, EC 1.13.11.63). Catalysed by beta-carotene 15,15'-dioxygenase: BCO1 (104383740).
Pyridoxal <=> Pyridoxal phosphate. Pyridoxal phosphate + H2O <=> Pyridoxal + Orthophosphate (R00173, EC 3.1.3.74). Catalysed by pyridoxal phosphate phosphatase PHOSPHO2: PHOSPHO2 (104373922).
Pyridoxal <=> Pyridoxal phosphate. ATP + Pyridoxal <=> ADP + Pyridoxal phosphate (R00174, EC 2.7.1.35). Catalysed by pyridoxine kinase: PDXK (104382839).
L-Methionine => S-Adenosyl-L-methionine. Orthophosphate + Diphosphate + S-Adenosyl-L-methionine <=> ATP + L-Methionine + H2O (R00177, EC 2.5.1.6). Catalysed by S-adenosylmethionine synthetase: MAT1A (104370835), 104374128, MAT2B (104375574).
Cob(I)alamin => Cobamide coenzyme. ATP + Cob(I)alamin <=> Triphosphate + Cobamide coenzyme (R01492, EC 2.5.1.17). Catalysed by cob(I)alamin adenosyltransferase: MMAB.
Pyridoxine <=> Pyridoxine phosphate. ATP + Pyridoxine <=> ADP + Pyridoxine phosphate (R01909, EC 2.7.1.35). Catalysed by pyridoxine kinase: PDXK.
Pyridoxine <=> Pyridoxine phosphate. Pyridoxine + Orthophosphate <=> Pyridoxine phosphate + H2O (R01911, EC 3.1.3.74). Catalysed by pyridoxal phosphate phosphatase PHOSPHO2: PHOSPHO2.
Retinol <=> Retinal. Retinol + NAD+ <=> Retinal + NADH + H+ (R02124, EC 1.1.1.105). Catalysed by all-trans-retinol dehydrogenase (NAD+): 104369947, SDR16C5 (104371018).
3-(4-Hydroxyphenyl)pyruvate => Homogentisate. 3-(4-Hydroxyphenyl)pyruvate + Oxygen <=> Homogentisate + CO2 (R02521, EC 1.13.11.27). Catalysed by 4-hydroxyphenylpyruvate dioxygenase: HPD (104380421).
L-Cysteine => [Enzyme]-S-sulfanylcysteine. [Enzyme]-cysteine + L-Cysteine <=> [Enzyme]-S-sulfanylcysteine + L-Alanine (R07460, EC 2.8.1.7). Catalysed by cysteine desulfurase: NFS1 (104377548).
Retinol <=> Retinal. Retinol + NADP+ <=> Retinal + NADPH + H+ (R08379, EC 1.1.1.300). Catalysed by short-chain dehydrogenase/reductase 3: DHRS3 (104381116); retinol dehydrogenase 12: 104371077.
7,8-Dihydrobiopterin => Tetrahydrobiopterin. Tetrahydrobiopterin + NADP+ <=> 7,8-Dihydrobiopterin + NADPH + H+ (R11765, EC 1.5.1.3). Catalysed by dihydrofolate reductase: DHFR.
THF-polyglutamate => Tetrahydrofolate. THF-polyglutamate + (n-1) H2O <=> Tetrahydrofolate + (n-1) L-Glutamate (R04242, EC 3.4.19.9). Catalysed by gamma-glutamyl hydrolase: GGH (104370467).

[Modules complete in this genome]
Ubiquinone biosynthesis, eukaryotes, 4-hydroxybenzoate + polyprenyl-PP => ubiquinone (M00128)
Ascorbate biosynthesis, animals, glucose-1P => ascorbate (M00129)
Adenine ribonucleotide biosynthesis, IMP => ADP,ATP (M00049)
Pyrimidine ribonucleotide biosynthesis, UMP => UDP/UTP,CDP/CTP (M00052)
C1-unit interconversion, eukaryotes (M00141)
Glutathione biosynthesis, glutamate => glutathione (M00118)
Tetrahydrobiopterin biosynthesis, GTP => BH4 (M00842)
